Glycerolipid metabolism in [Clostridium] nexile DSM 1787
Subsystem of . (ModelSEED/MicrobiomeNotebooks), a genome-scale metabolic model of [Clostridium] nexile DSM 1787. It holds 3 reactions and 3 genes.
The model file names no subsystems; reactions are grouped by the subsystem or pathway that their identifiers have in BiGG, VMH, KEGG or MetaCyc, so a group may be only a fragment of its pathway.

1. ATP:glycerol 3-phosphotransferase (rxn00615_c0), EC 2.7.1.30
   ATP + Glycerol → ADP + H+ + Glycerol-3-phosphate  (cytosol)
   Genes: IDEEIE_08095

2. Glycerol:NAD+ oxidoreductase (rxn00763_c0), EC 1.1.1.-, 1.1.1.1, 1.1.1.21
   NAD + Glycerol ⇌ NADH + H+ + D-Glyceraldehyde  (cytosol)
   Genes: IDEEIE_14015

3. D-Glyceraldehyde:NAD+ oxidoreductase (rxn01286_c0), EC 1.2.1.3
   H2O + NAD + D-Glyceraldehyde → NADH + 2 H+ + Glycerate  (cytosol)
   Genes: IDEEIE_04280